1111729.3 (emmamglass/ProbioticsAndWomensHealth): Fatty acid elongation
Organism: Corynebacterium sputi DSM 45148
21 reactions and 15 genes.
The model file names no subsystems; reactions are grouped by the subsystem or pathway that their identifiers have in BiGG, VMH, KEGG or MetaCyc, so a group may be only a fragment of its pathway.
The model names genes by KEGG entries, such as clw:CLAC_11660. These are probably homologs, not this organism's own genes.

1. Acetyl-Coa C-Acyltransferase, Putative / 3-Ketoacyl-Coa Thiolase, Putative (rxn19980_c), EC 2.3.1.16, 2.3.1.9
   Acetyl-CoA + Butyryl-CoA <=> 3-Oxohexanoyl-CoA + CoA  (cytosol)
   Genes: clw:CLAC_11660 or clw:CLAC_10390 or rhu:A3Q40_03894 or cmq:B840_09615 or csph:CSPHI_02580

2. 3-Hydroxyacyl-Coa Dehydrogenase (C6:0) (rxn34734_c), EC 1.1.1.211, 1.1.1.35
   NADH + H+ + 3-Oxohexanoyl-CoA <=> NAD + (S)-Hydroxyhexanoyl-CoA  (cytosol)
   Genes: cxe:FOB82_04785 or cbw:RR42_s3042

3. Enoyl-Coa Hydratase (C6:0) (rxn34728_c), EC 4.2.1.-, 4.2.1.17, 4.2.1.74
   (S)-Hydroxyhexanoyl-CoA <=> H2O + (2E)-Hexenoyl-CoA  (cytosol)
   Genes: cgy:CGLY_03105 or ppru:FDP22_18990 or cxe:FOB82_04785 or cxe:FOB82_02240 or csph:CSPHI_09740 or cxe:FOB82_03395 or dex:HWD60_13890

4. Trans-Hex-2-Enoyl-Coa Reductase (rxn32210_c), EC 1.3.1.38, 1.3.1.8
   NADPH + H+ + (2E)-Hexenoyl-CoA <=> NADP + Hexanoyl-CoA  (cytosol)
   Genes: mii:BTJ40_13635

5. 3-Hydroxyacyl-Coa Dehydrogenase (C8:0) (rxn34735_c), EC 1.1.1.211, 1.1.1.35
   3-Oxooctanoyl-CoA + NADH + H+ <=> NAD + (S)-Hydroxyoctanoyl-CoA  (cytosol)
   Genes: cxe:FOB82_04785 or cbw:RR42_s3042

6. Enoyl-Coa Hydratase (C8:0) (rxn34729_c), EC 4.2.1.17, 4.2.1.74
   (S)-Hydroxyoctanoyl-CoA <=> H2O + (2E)-Octenoyl-CoA  (cytosol)
   Genes: cgy:CGLY_03105 or ppru:FDP22_18990 or cxe:FOB82_04785 or cxe:FOB82_02240 or csph:CSPHI_09740 or cxe:FOB82_03395 or dex:HWD60_13890

7. Trans-Oct-2-Enoyl-Coa Reductase (rxn33327_c), EC 1.3.1.38, 1.3.1.8
   NADPH + H+ + (2E)-Octenoyl-CoA <=> NADP + Octanoyl-CoA  (cytosol)
   Genes: mii:BTJ40_13635

8. 3-Hydroxyacyl-Coa Dehydrogenase (C12:0) (rxn34737_c), EC 1.1.1.211, 1.1.1.35
   3-Oxododecanoyl-CoA + NADH + H+ <=> NAD + (S)-3-Hydroxydodecanoyl-CoA  (cytosol)
   Genes: cxe:FOB82_04785 or cbw:RR42_s3042

9. Enoyl-Coa Hydratase (C12:0) (rxn34731_c), EC 4.2.1.17, 4.2.1.74
   (S)-3-Hydroxydodecanoyl-CoA <=> H2O + (2E)-Dodecenoyl-CoA  (cytosol)
   Genes: cgy:CGLY_03105 or ppru:FDP22_18990 or cxe:FOB82_04785 or cxe:FOB82_02240 or csph:CSPHI_09740 or cxe:FOB82_03395 or dex:HWD60_13890

10. NADPH-dependent trans-2-enoyl-CoA reductase (rxn38811_c), EC 1.3.1.38, 1.3.1.8
   NADP + Lauroyl-CoA <=> NADPH + H+ + (2E)-Dodecenoyl-CoA  (cytosol)
   Genes: mii:BTJ40_13635

11. 3-Hydroxyacyl-Coa Dehydrogenase (C14:0) (rxn34738_c), EC 1.1.1.211, 1.1.1.35
   3-Oxotetradecanoyl-CoA + NADH + H+ <=> NAD + (S)-3-Hydroxytetradecanoyl-CoA  (cytosol)
   Genes: cxe:FOB82_04785 or cbw:RR42_s3042

12. Enoyl-Coa Hydratase (C14:0) (rxn34732_c), EC 4.2.1.17, 4.2.1.74
   (S)-3-Hydroxytetradecanoyl-CoA <=> H2O + (2E)-Tetradecenoyl-CoA  (cytosol)
   Genes: cgy:CGLY_03105 or ppru:FDP22_18990 or cxe:FOB82_04785 or cxe:FOB82_02240 or csph:CSPHI_09740 or cxe:FOB82_03395 or dex:HWD60_13890

13. Trans-Tetradec-2-Enoyl-Coa Reductase (rxn32850_c), EC 1.3.1.38, 1.3.1.8
   NADPH + H+ + (2E)-Tetradecenoyl-CoA <=> NADP + Myristoyl-CoA  (cytosol)
   Genes: mii:BTJ40_13635

14. 3-Hydroxyacyl-Coa Dehydrogenase (C16:0) (rxn34739_c), EC 1.1.1.211, 1.1.1.35
   3-Oxopalmitoyl-CoA + NADH + H+ <=> NAD + (S)-3-Hydroxyhexadecanoyl-CoA  (cytosol)
   Genes: cxe:FOB82_04785 or cbw:RR42_s3042

15. Enoyl-Coa Hydratase (C16:0) (rxn34733_c), EC 4.2.1.17, 4.2.1.74
   (S)-3-Hydroxyhexadecanoyl-CoA <=> H2O + (2E)-Hexadecenoyl-CoA  (cytosol)
   Genes: cgy:CGLY_03105 or ppru:FDP22_18990 or cxe:FOB82_04785 or cxe:FOB82_02240 or csph:CSPHI_09740 or cxe:FOB82_03395 or dex:HWD60_13890

16. Hexadecanoyl-Coa:Nadp+ Trans-2-Oxidoreductase; (rxn33082_c), EC 1.3.1.38, 1.3.1.8
   NADPH + H+ + (2E)-Hexadecenoyl-CoA <=> NADP + Palmitoyl-CoA  (cytosol)
   Genes: mii:BTJ40_13635

17. Palmitoyl-Coa Deacylase (rxn20503_c), EC 3.1.2.2, 3.1.2.22
   H2O + Palmitoyl-CoA => CoA + H+ + Palmitate  (cytosol)
   Genes: thec:FFX45_12040

18. 3-Hydroxyacyl-Coa Dehydrogenase (C10:0) (rxn34736_c), EC 1.1.1.211, 1.1.1.35
   3-Oxodecanoyl-CoA + NADH + H+ <=> NAD + (S)-Hydroxydecanoyl-CoA  (cytosol)
   Genes: cbw:RR42_s3042

19. Enoyl-Coa Hydratase (C10:0) (rxn34730_c), EC 4.2.1.17, 4.2.1.74
   (S)-Hydroxydecanoyl-CoA <=> H2O + (2E)-Decenoyl-CoA  (cytosol)
   Genes: cgy:CGLY_03105 or ppru:FDP22_18990 or cxe:FOB82_04785 or cxe:FOB82_02240 or csph:CSPHI_09740 or cxe:FOB82_03395 or dex:HWD60_13890

20. Trans-Dec-2-Enoyl-Coa Reductase (rxn32093_c), EC 1.3.1.38, 1.3.1.8
   NADPH + H+ + (2E)-Decenoyl-CoA <=> NADP + Decanoyl-CoA  (cytosol)
   Genes: mii:BTJ40_13635

21. (3S)-3-Hydroxyacyl-CoA hydro-lyase (rxn06216_c), EC 4.2.1.-, 4.2.1.134, 4.2.1.17
   (S)-3-Hydroxyacyl-CoA <=> trans-2-Enoyl-CoA + H2O  (cytosol)
   Genes: dex:HWD60_13890

Genes: cgy:CGLY_03105, ppru:FDP22_18990, cxe:FOB82_04785, cxe:FOB82_02240, csph:CSPHI_09740, cxe:FOB82_03395, dex:HWD60_13890, clw:CLAC_11660, clw:CLAC_10390, rhu:A3Q40_03894, cmq:B840_09615, csph:CSPHI_02580, thec:FFX45_12040, cbw:RR42_s3042, mii:BTJ40_13635